One subsystem of AGORA2 Bacillus cereus 03BB108, a genome-scale metabolic model of Bacillus cereus 03BB108, version 2.01: 13 reactions and 20 genes.

reaction | equation | compartment | EC | gene rule | PMID
4-amino-5-hydroxymethyl-2-methylpyrimidine synthetase | 5-amino-1-(5-phospho-D-ribosyl)imidazole + Water → 4-Amino-5-hydroxymethyl-2-methylpyrimidine + glycolaldehyde + 0.5 O2 + hydrogenphosphate | cytosol | - | AK40_RS23190 | -
hydroxymethylpyrimidine kinase (ATP) | 4-Amino-5-hydroxymethyl-2-methylpyrimidine + ATP → 4-Amino-2-methyl-5-phosphomethylpyrimidine + ADP + proton | cytosol | 2.7.1.49 | AK40_RS28470 | -
phosphomethylpyrimidine kinase | 4-Amino-2-methyl-5-phosphomethylpyrimidine + ATP → 2-Methyl-4-amino-5-hydroxymethylpyrimidine diphosphate + ADP | cytosol | 2.7.4.7 | AK40_RS28470 | -
thiamine-phosphate diphosphorylase | 2-Methyl-4-amino-5-hydroxymethylpyrimidine diphosphate + 4-Methyl-5-(2-phosphoethyl)-thiazole + proton → Diphosphate + Thiamin monophosphate | cytosol | 2.5.1.3 | AK40_RS26780 | -
thiamine-phosphate kinase | ATP + Thiamin monophosphate → ADP + Thiamine diphosphate | cytosol | 2.7.4.16 | - | -
4-amino-2-methyl-5-phosphomethylpyrimidine synthetase | 5-amino-1-(5-phospho-D-ribosyl)imidazole + Water + Nicotinamide adenine dinucleotide → 4-Amino-2-methyl-5-phosphomethylpyrimidine + 2 Formate + 3 proton + Nicotinamide adenine dinucleotide - reduced | cytosol | - | - | -
Glycine oxidase | Glycine + O2 → Hydrogen peroxide + Iminoglycine | cytosol | 1.4.3.19 | WP_000335175.1 or AK40_RS28450 | -
Glycine oxidase | Glycine + Water + O2 → glyoxylate + Hydrogen peroxide + Ammonium | cytosol | 1.4.3.19, 1.4.3.3 | AK40_RS28450 or WP_000335175.1 | -
thiazole phosphate synthesis | ATP + L-cysteine + 1-deoxy-D-xylulose 5-phosphate + L-tyrosine → 4-Hydroxy-benzyl alcohol + 4-Methyl-5-(2-phosphoethyl)-thiazole + L-alanine + AMP + Carbon dioxide + Water + proton + Diphosphate | cytosol | - | unknown gene and AK40_RS28465 and AK40_RS28460 and unknown gene and (WP_000973794.1 or WP_000439913.1 or AK40_RS18820 or AK40_RS18995 or WP_001020761.1) and AK40_RS28455 | -
Thiamin Pyrophosphokinase (Ec 2.7.6.2) | ATP + Thiamin → AMP + proton + Thiamine diphosphate | cytosol | 2.7.6.2 | AK40_RS16080 | -
thiamine kinase | ATP + Thiamin → ADP + proton + Thiamin monophosphate | cytosol | 2.7.1.89 | WP_001068612.1 | -
thiaminase | Water + Thiamin → 4-Amino-5-hydroxymethyl-2-methylpyrimidine + 4-Methyl-5-(2-hydroxyethyl)-thiazole + proton | cytosol | 3.5.99.2 | AK40_RS09930 or (AK40_RS17085 or WP_001024206.1) | -
hydroxyethylthiazole kinase | 4-Methyl-5-(2-hydroxyethyl)-thiazole + ATP → 4-Methyl-5-(2-phosphoethyl)-thiazole + ADP + proton | cytosol | 2.7.1.50 | AK40_RS26775 or WP_001056087.1 | -

Subsystem: Thiamine metabolism